De Novo Triacylglycerol Biosynthesis TG(19:0/22:0/i-14:0) (SMP0101649, PW102689)

Organism: Mus musculus
Category: Metabolic
Propagated by homology from PW034339

Reactions:
1. NADH + Dihydroxyacetone phosphate + Hydrogen Ion => NAD + Glycerol 3-phosphate; enzyme: Glycerol-3-phosphate dehydrogenase [NAD(+)], cytoplasmic (Gpd1)
2. Nonadecanoyl-CoA + Glycerol 3-phosphate => Coenzyme A + LPA(19:0/0:0); enzyme: Glycerol-3-phosphate acyltransferase 1, mitochondrial (Gpam)
3. Transport: LPA(19:0/0:0) [Mitochondrial Outer Membrane] => LPA(19:0/0:0) [Endoplasmic Reticulum Membrane]
4. Docosanoyl-CoA + LPA(19:0/0:0) => Coenzyme A + PA(19:0/22:0); enzyme: 1-acyl-sn-glycerol-3-phosphate acyltransferase beta (Agpat2)
5. PA(19:0/22:0) + Water => Phosphate + DG(19:0/22:0/0:0); enzyme: Phosphatidate phosphatase LPIN1 (Lpin1)
6. Isotetradecanoyl-CoA + DG(19:0/22:0/0:0) => Coenzyme A + TG(19:0/22:0/i-14:0); enzyme: Diacylglycerol O-acyltransferase 1 (Dgat1)

Linked pathways:
Glycolysis via Dihydroxyacetone phosphate

Proteins:
Diacylglycerol O-acyltransferase 1 (Dgat1, Q9Z2A7); Glycerol-3-phosphate acyltransferase 1, mitochondrial (Gpam, Q61586); Phosphatidate phosphatase LPIN1 (Lpin1, Q91ZP3); 1-acyl-sn-glycerol-3-phosphate acyltransferase beta (Agpat2, Q8K3K7); Glycerol-3-phosphate dehydrogenase [NAD(+)], cytoplasmic (Gpd1, P13707)

Metabolites:
Coenzyme A; DG(19:0/22:0/0:0); Dihydroxyacetone phosphate; Docosanoyl-CoA; Glycerol 3-phosphate; Hydrogen Ion; Isotetradecanoyl-CoA; LPA(19:0/0:0); NAD; NADH; Nonadecanoyl-CoA; PA(19:0/22:0); Phosphate; TG(19:0/22:0/i-14:0); Water

Summary:
A triglyceride (TG, triacylglycerol, TAG, or triacylglyceride) is an ester derived from glycerol and three fatty acids. Triglycerides are the main constituents of body fat in humans and other animals, as well as vegetable fat. They are also present in the blood to enable the bidirectional transference of adipose fat and blood glucose from the liver, and are a major component of human skin oils (Wikipedia). De novo biosynthesis of triglycerides is also known as the phosphatidic acid pathway, and it is mainly associated with the liver and adipose tissue. All membrane-localized enzymes are coloured dark green in the image. First, dihydroxyacetone phosphate (or glycerone phosphate) from glycolysis is used by the cytosolic enzyme glycerol-3-phosphate dehydrogenase [NAD(+)] to synthesize sn-glycerol 3-phosphate. Second, the mitochondrial outer membrane enzyme glycerol-3-phosphate acyltransferase esterifies an acyl-group to the sn-1 position of sn-glycerol 3-phosphate to form 1-acyl-sn-glycerol 3-phosphate (lysophosphatidic acid or LPA). The next three steps are localized to the endoplasmic reticulum membrane. The enzyme 1-acyl-sn-glycerol-3-phosphate acyltransferase converts LPA into phosphatidic acid (1,2-diacyl-sn-glycerol 3-phosphate) by esterifying an acyl-group to the sn-2 position of the glycerol backbone. Next, magnesium-dependent phosphatidate phosphatase catalyzes the conversion of phosphatidic acid into diacylglycerol. Last, the enzyme diacylglycerol O-acyltransferase synthesizes triacylglycerol from diacylglycerol and a fatty acyl-CoA.

References:
PMID 8944226